output_orthofinder_from_CFT073 (PaulineGHG/aucomana): D-galacturonate degradation I
Organism: an organism or community that the file does not name
4 reactions and 4 genes.

- D-altronate → H2O + 2-dehydro-3-deoxy-D-gluconate in the cytosol. Altronate hydrolase, encoded by SF3131.
- 2-dehydro-3-deoxy-D-gluconate + ATP → H+ + 2-dehydro-3-deoxy-D-gluconate 6-phosphate + ADP in the cytosol. 2-dehydro-3-deoxygluconokinase, encoded by SF3557.
- 2-dehydro-3-deoxy-D-gluconate 6-phosphate → pyruvate + D-glyceraldehyde 3-phosphate in the cytosol. KHG/KDPG aldolase, encoded by SF1860.
- aldehydo-D-galacturonate ⇌ D-tagaturonate in the cytosol. Uronate isomerase, encoded by SF3132.